Methionine Metabolism in an organism or community that the file does not name
Subsystem of Vculicisfloridensis (maureencarey/paradigm), a genome-scale metabolic model of an organism or community that the file does not name. It holds 4 reactions and 2 genes.
The model file names no subsystems; reactions are grouped by the subsystem or pathway that their identifiers have in BiGG, VMH, KEGG or MetaCyc, so a group may be only a fragment of its pathway.

- ATP + H2O + L-Methionine -> S-Adenosyl-L-methionine + Phosphate + Diphosphate in the cytosol. Methionine adenosyltransferase (EC 2.5.1.6), encoded by VCUG_01641-t26_1-p1. Rhea 21080, 21083; KEGG R00177; MetaNetX MNXR101407.
- S-Adenosyl-L-methionine + 2 3 Carboxy 3 aminopropyl L histidine -> S-Adenosyl-L-homocysteine + 2 3 Carboxy 3 methylammonio propyl L histidine + H+ in the cytosol. Diphthine synthase (EC 2.1.1.98), encoded by VCUG_02018-t26_1-p1. MetaNetX MNXR97481.
- Hydrogen sulfide + O-Succinyl-L-homoserine -> L-Homocysteine + Succinate in the cytosol. O succinylhomoserine lyase  H2S (EC 2.5.1.-, 2.5.1.48), no gene assigned. Rhea 27828, 27829; KEGG R01288; MetaNetX MNXR104382.
- H2O + L-Methionine -> 2-Oxobutanoate + Methanethiol + Ammonium in the cytosol. Methionine g lyase (EC 4.4.1.11), no gene assigned. Rhea 23803, 23801; KEGG R00654; MetaNetX MNXR101474.

Genes: VCUG_01641-t26_1-p1, VCUG_02018-t26_1-p1